A KEGG organism pathway
Organism: Rickettsia rickettsii Morgan (Prokaryotes > Bacteria > Alphaproteobacteria > Rickettsia) (part 2 of 3)
Projected from a reference pathway through KEGG orthologs, so not all of it need apply to this organism.

## Reaction sequence 11 (genes listed for only part of it)
7) 2,3,2'3'-Tetrakis(3-hydroxytetradecanoyl)-D-glucosaminyl-1,6-beta-D-glucosamine 1,4'-bisphosphate <=> 3-Deoxy-D-manno-octulosonyl-lipid IV(A). 2,3,2'3'-Tetrakis(3-hydroxytetradecanoyl)-D-glucosaminyl-1,6-beta-D-glucosamine 1,4'-bisphosphate + CMP-3-deoxy-D-manno-octulosonate <=> 3-Deoxy-D-manno-octulosonyl-lipid IV(A) + CMP (R04658, EC 2.4.99.12). Catalysed by 3-deoxy-D-manno-octulosonic-acid transferase: RRM_00710.
8) 3-Deoxy-D-manno-octulosonyl-lipid IV(A) <=> KDO2-lipid IVA. 3-Deoxy-D-manno-octulosonyl-lipid IV(A) + CMP-3-deoxy-D-manno-octulosonate <=> KDO2-lipid IVA + CMP (R05074, EC 2.4.99.13). Catalysed by 3-deoxy-D-manno-octulosonic-acid transferase: RRM_00710.
9) KDO2-lipid IVA <=> Lauroyl-KDO2-lipid IV(A). Dodecanoyl-[acyl-carrier protein] + KDO2-lipid IVA <=> Lauroyl-KDO2-lipid IV(A) + Acyl-carrier protein (R05146, EC 2.3.1.241). Catalysed by Kdo2-lipid IVA lauroyltransferase/acyltransferase: RRM_05705.
10) Lauroyl-KDO2-lipid IV(A) <=> KDO2-lipid A. Reaction R05075. No gene is listed for this step.

## Reaction sequence 12 (genes listed for only part of it)
1) L-Aspartate <=> 4-Phospho-L-aspartate. ATP + L-Aspartate <=> ADP + 4-Phospho-L-aspartate (R00480, EC 2.7.2.4). Catalysed by aspartate kinase: RRM_05995.
2) 4-Phospho-L-aspartate <=> L-Aspartate 4-semialdehyde. L-Aspartate 4-semialdehyde + Orthophosphate + NADP+ <=> 4-Phospho-L-aspartate + NADPH + H+ (R02291, EC 1.2.1.11). Catalysed by aspartate-semialdehyde dehydrogenase: RRM_02340.
3) L-Aspartate 4-semialdehyde <=> (2S,4S)-4-Hydroxy-2,3,4,5-tetrahydrodipicolinate. L-Aspartate 4-semialdehyde + Pyruvate <=> (2S,4S)-4-Hydroxy-2,3,4,5-tetrahydrodipicolinate + H2O (R10147, EC 4.3.3.7). Catalysed by 4-hydroxy-tetrahydrodipicolinate synthase: RRM_03200.
4) (2S,4S)-4-Hydroxy-2,3,4,5-tetrahydrodipicolinate <=> 2,3,4,5-Tetrahydrodipicolinate. 2,3,4,5-Tetrahydrodipicolinate + NAD+ + H2O <=> (2S,4S)-4-Hydroxy-2,3,4,5-tetrahydrodipicolinate + NADH + H+ (R04198, EC 1.17.1.8). Catalysed by 4-hydroxy-tetrahydrodipicolinate reductase: RRM_01075. Alternatively: 2,3,4,5-Tetrahydrodipicolinate + NADP+ + H2O <=> (2S,4S)-4-Hydroxy-2,3,4,5-tetrahydrodipicolinate + NADPH + H+ (R04199, EC 1.17.1.8). Catalysed by 4-hydroxy-tetrahydrodipicolinate reductase: RRM_01075.
5) 2,3,4,5-Tetrahydrodipicolinate <=> N-Succinyl-2-L-amino-6-oxoheptanedioate. Succinyl-CoA + 2,3,4,5-Tetrahydrodipicolinate + H2O <=> CoA + N-Succinyl-2-L-amino-6-oxoheptanedioate (R04365, EC 2.3.1.117). Catalysed by 2,3,4,5-tetrahydropyridine-2,6-dicarboxylate N-succinyltransferase: dapD (RRM_01370).
6) N-Succinyl-2-L-amino-6-oxoheptanedioate <=> N-Succinyl-LL-2,6-diaminoheptanedioate. Reaction R04475. No gene is listed for this step.
7) N-Succinyl-LL-2,6-diaminoheptanedioate <=> LL-2,6-Diaminoheptanedioate. N-Succinyl-LL-2,6-diaminoheptanedioate + H2O <=> Succinate + LL-2,6-Diaminoheptanedioate (R02734, EC 3.5.1.18). Catalysed by succinyl-diaminopimelate desuccinylase: RRM_06945.
8) LL-2,6-Diaminoheptanedioate <=> meso-2,6-Diaminoheptanedioate (R02735, EC 5.1.1.7). Catalysed by diaminopimelate epimerase: RRM_03120.
9) meso-2,6-Diaminoheptanedioate <=> L-Lysine. Reaction R00451. No gene is listed for this step.

## Reaction sequence 13 (genes listed for only part of it)
1) Malonyl-[acyl-carrier protein] <=> Malonyl-[acp] methyl ester. Reaction R09543. No gene is listed for this step.
2) Malonyl-[acp] methyl ester <=> 3-Ketoglutaryl-[acp] methyl ester. Malonyl-[acp] methyl ester + Malonyl-[acyl-carrier protein] <=> 3-Ketoglutaryl-[acp] methyl ester + CO2 + Acyl-carrier protein (R10115, EC 2.3.1.179). Catalysed by 3-oxoacyl-[acyl-carrier-protein] synthase II: RRM_06085.
3) 3-Ketoglutaryl-[acp] methyl ester <=> 3-Hydroxyglutaryl-[acp] methyl ester. 3-Ketoglutaryl-[acp] methyl ester + NADPH + H+ <=> 3-Hydroxyglutaryl-[acp] methyl ester + NADP+ (R10116, EC 1.1.1.100). Catalysed by 3-oxoacyl-[acyl-carrier protein] reductase: RRM_06075.
4) 3-Hydroxyglutaryl-[acp] methyl ester <=> Enoylglutaryl-[acp] methyl ester. 3-Hydroxyglutaryl-[acp] methyl ester <=> Enoylglutaryl-[acp] methyl ester + H2O (R10117, EC 4.2.1.59). Catalysed by 3-hydroxyacyl-[acyl-carrier-protein] dehydratase: RRM_00040.
5) Enoylglutaryl-[acp] methyl ester <=> Glutaryl-[acp] methyl ester. Enoylglutaryl-[acp] methyl ester + NADPH + H+ <=> Glutaryl-[acp] methyl ester + NADP+ (R10118, EC 1.3.1.10). Catalysed by enoyl-[acyl-carrier protein] reductase I: RRM_02645.
6) Glutaryl-[acp] methyl ester <=> 3-Ketopimeloyl-[acp] methyl ester. Glutaryl-[acp] methyl ester + Malonyl-[acyl-carrier protein] <=> 3-Ketopimeloyl-[acp] methyl ester + CO2 + Acyl-carrier protein (R10119, EC 2.3.1.179). Catalysed by 3-oxoacyl-[acyl-carrier-protein] synthase II: RRM_06085.
7) 3-Ketopimeloyl-[acp] methyl ester <=> 3-Hydroxypimeloyl-[acp] methyl ester. 3-Ketopimeloyl-[acp] methyl ester + NADPH + H+ <=> 3-Hydroxypimeloyl-[acp] methyl ester + NADP+ (R10120, EC 1.1.1.100). Catalysed by 3-oxoacyl-[acyl-carrier protein] reductase: RRM_06075.
8) 3-Hydroxypimeloyl-[acp] methyl ester <=> Enoylpimeloyl-[acp] methyl ester. 3-Hydroxypimeloyl-[acp] methyl ester <=> Enoylpimeloyl-[acp] methyl ester + H2O (R10121, EC 4.2.1.59). Catalysed by 3-hydroxyacyl-[acyl-carrier-protein] dehydratase: RRM_00040.
9) Enoylpimeloyl-[acp] methyl ester <=> Pimeloyl-[acyl-carrier protein] methyl ester. Enoylpimeloyl-[acp] methyl ester + NADPH + H+ <=> Pimeloyl-[acyl-carrier protein] methyl ester + NADP+ (R10122, EC 1.3.1.10). Catalysed by enoyl-[acyl-carrier protein] reductase I: RRM_02645.
10) Pimeloyl-[acyl-carrier protein] methyl ester <=> Pimeloyl-[acyl-carrier protein]. Reaction R09725. No gene is listed for this step.

## Reaction sequence 14 (genes listed for only part of it)
1) Chorismate <=> 4-Hydroxybenzoate. Reaction R01302. No gene is listed for this step.
2) 4-Hydroxybenzoate + all-trans-Polyprenyl diphosphate <=> 4-Hydroxy-3-polyprenylbenzoate. all-trans-Polyprenyl diphosphate + 4-Hydroxybenzoate <=> 4-Hydroxy-3-polyprenylbenzoate + Diphosphate (R05000, EC 2.5.1.39). Catalysed by 4-hydroxybenzoate polyprenyltransferase: ubiA (RRM_05495).
3) 4-Hydroxy-3-polyprenylbenzoate <=> 2-Polyprenylphenol. 2-Polyprenylphenol + CO2 <=> 4-Hydroxy-3-polyprenylbenzoate (R04985, EC 4.1.1.98). Catalysed by 4-hydroxy-3-polyprenylbenzoate decarboxylase: RRM_06530; flavin prenyltransferase: RRM_04255.
4) 2-Polyprenylphenol <=> 2-Polyprenyl-6-hydroxyphenol. Reaction R08768. No gene is listed for this step.
5) 2-Polyprenyl-6-hydroxyphenol <=> 2-Polyprenyl-6-methoxyphenol. 2-Polyprenyl-6-hydroxyphenol + S-Adenosyl-L-methionine <=> 2-Polyprenyl-6-methoxyphenol + S-Adenosyl-L-homocysteine (R08769, EC 2.1.1.222). Catalysed by 2-polyprenyl-6-hydroxyphenyl methylase / 3-demethylubiquinone-9 3-methyltransferase: RRM_04980.
6) 2-Polyprenyl-6-methoxyphenol <=> 2-Methoxy-6-all-trans-polyprenyl-1,4-benzoquinol. 2-Polyprenyl-6-methoxyphenol + Oxygen <=> 2-Methoxy-6-all-trans-polyprenyl-1,4-benzoquinol + H2O (R12658, EC 1.14.13.-). Catalysed by 2-octaprenyl-6-methoxyphenol hydroxylase: RRM_04455.
7) 2-Methoxy-6-all-trans-polyprenyl-1,4-benzoquinol <=> 5-Methoxy-2-methyl-3-(all-trans-polyprenyl)benzene-1,4-diol. S-Adenosyl-L-methionine + 2-Methoxy-6-all-trans-polyprenyl-1,4-benzoquinol <=> S-Adenosyl-L-homocysteine + 5-Methoxy-2-methyl-3-(all-trans-polyprenyl)benzene-1,4-diol (R09737, EC 2.1.1.201). Catalysed by demethylmenaquinone methyltransferase / 2-methoxy-6-polyprenyl-1,4-benzoquinol methylase: RRM_05410.
8) 5-Methoxy-2-methyl-3-(all-trans-polyprenyl)benzene-1,4-diol <=> 3-Demethylubiquinol. 5-Methoxy-2-methyl-3-(all-trans-polyprenyl)benzene-1,4-diol + Reduced acceptor + Oxygen <=> 3-Demethylubiquinol + Acceptor + H2O (R12067, EC 1.14.99.60). Catalysed by 3-demethoxyubiquinol 3-hydroxylase: RRM_01350.
9) 3-Demethylubiquinol <=> Ubiquinol. S-Adenosyl-L-methionine + 3-Demethylubiquinol <=> S-Adenosyl-L-homocysteine + Ubiquinol (R12657, EC 2.1.1.64). Catalysed by 2-polyprenyl-6-hydroxyphenyl methylase / 3-demethylubiquinone-9 3-methyltransferase: RRM_04980.

## Reaction sequence 15 (genes listed for only part of it)
1) L-Glutamate <=> L-Glutamyl-tRNA(Glu). tRNA(Glu) + L-Glutamate + ATP <=> L-Glutamyl-tRNA(Glu) + Diphosphate + AMP (R05578, EC 6.1.1.17). Catalysed by glutamyl-tRNA synthetase: RRM_02425, RRM_04985.
2) L-Glutamyl-tRNA(Glu) <=> (S)-4-Amino-5-oxopentanoate. Reaction R04109. No gene is listed for this step.
3) (S)-4-Amino-5-oxopentanoate <=> 5-Aminolevulinate. Reaction R02272. No gene is listed for this step.
4) 5-Aminolevulinate <=> Porphobilinogen. 2 5-Aminolevulinate <=> Porphobilinogen + 2 H2O (R00036, EC 4.2.1.24). Catalysed by porphobilinogen synthase: RRM_04240.
5) Porphobilinogen <=> Hydroxymethylbilane. 4 Porphobilinogen + H2O <=> Hydroxymethylbilane + 4 Ammonia (R00084, EC 2.5.1.61). Catalysed by hydroxymethylbilane synthase: RRM_04060.
6) Hydroxymethylbilane <=> Uroporphyrinogen III. Reaction R03165. No gene is listed for this step.
7) Uroporphyrinogen III <=> Coproporphyrinogen III. Uroporphyrinogen III <=> Coproporphyrinogen III + 4 CO2 (R03197, EC 4.1.1.37). Catalysed by uroporphyrinogen decarboxylase: RRM_07050.
8) Coproporphyrinogen III <=> Protoporphyrinogen IX. Coproporphyrinogen III + Oxygen <=> Protoporphyrinogen IX + 2 CO2 + 2 H2O (R03220, EC 1.3.3.3). Catalysed by coproporphyrinogen III oxidase: RRM_07030.
9) Protoporphyrinogen IX <=> Protoporphyrin. Protoporphyrinogen IX + 3 Acceptor <=> Protoporphyrin + 3 Reduced acceptor (R12605, EC 1.3.99.-). Catalysed by protoporphyrinogen IX oxidase: RRM_07040.
10) Protoporphyrin <=> Heme. Protoporphyrin + Fe2+ <=> Heme + 2 H+ (R00310, EC 4.98.1.1). Catalysed by protoporphyrin/coproporphyrin ferrochelatase: RRM_07045.

## Reaction sequence 16 (genes listed for only part of it)
1) D-Ribulose 5-phosphate <=> D-Arabinose 5-phosphate. D-Arabinose 5-phosphate <=> D-Ribulose 5-phosphate (R01530, EC 5.3.1.13). Catalysed by arabinose-5-phosphate isomerase: RRM_03545.
2) D-Arabinose 5-phosphate <=> 3-Deoxy-D-manno-octulosonate 8-phosphate. 3-Deoxy-D-manno-octulosonate 8-phosphate + Orthophosphate <=> Phosphoenolpyruvate + D-Arabinose 5-phosphate + H2O (R03254, EC 2.5.1.55). Catalysed by 2-dehydro-3-deoxyphosphooctonate aldolase (KDO 8-P synthase): RRM_00565.
3) 3-Deoxy-D-manno-octulosonate 8-phosphate <=> 3-Deoxy-D-manno-octulosonate. Reaction R03350. No gene is listed for this step.
4) 3-Deoxy-D-manno-octulosonate <=> CMP-3-deoxy-D-manno-octulosonate. CTP + 3-Deoxy-D-manno-octulosonate <=> Diphosphate + CMP-3-deoxy-D-manno-octulosonate (R03351, EC 2.7.7.38). Catalysed by 3-deoxy-manno-octulosonate cytidylyltransferase (CMP-KDO synthetase): RRM_02835.

## Reaction sequence 17 (genes listed for only part of it)
1) Tetrahydrofolate <=> 5,10-Methylenetetrahydrofolate. 5,10-Methylenetetrahydrofolate + Glycine + H2O <=> Tetrahydrofolate + L-Serine (R00945, EC 2.1.2.1). Catalysed by glycine hydroxymethyltransferase: RRM_05910.
2) 5,10-Methylenetetrahydrofolate <=> 5,10-Methenyltetrahydrofolate. 5,10-Methylenetetrahydrofolate + NADP+ <=> 5,10-Methenyltetrahydrofolate + NADPH (R01220, EC 1.5.1.5). Catalysed by methylenetetrahydrofolate dehydrogenase (NADP+) / methenyltetrahydrofolate cyclohydrolase: RRM_03435.
3) 5,10-Methenyltetrahydrofolate <=> 10-Formyltetrahydrofolate. 5,10-Methenyltetrahydrofolate + H2O <=> 10-Formyltetrahydrofolate + H+ (R01655, EC 3.5.4.9). Catalysed by methylenetetrahydrofolate dehydrogenase (NADP+) / methenyltetrahydrofolate cyclohydrolase: RRM_03435.
4) 10-Formyltetrahydrofolate <=> Tetrahydrofolate. Reaction R00943. No gene is listed for this step.

## Reaction sequence 18 (genes listed for only part of it)
1) Acetyl-CoA <=> Malonyl-CoA. Reaction R00742. No gene is listed for this step.
2) Malonyl-CoA <=> Malonyl-[acyl-carrier protein]. Malonyl-CoA + Acyl-carrier protein <=> CoA + Malonyl-[acyl-carrier protein] (R01626, EC 2.3.1.39). Catalysed by [acyl-carrier-protein] S-malonyltransferase: RRM_05805.
3) From the substrate of step 1: Acetyl-CoA <=> Acetyl-[acyl-carrier protein]. Reaction R01624. No gene is listed for this step.
4) Acetyl-[acyl-carrier protein] + Malonyl-[acyl-carrier protein] <=> Acetoacetyl-[acp]. Reaction R04355 (RRM_06085), as in step 1 of reaction sequence 1.
  Alternative to steps 3-4: Acetyl-CoA + Malonyl-[acyl-carrier protein] <=> Acetoacetyl-[acp]. Acetyl-CoA + Malonyl-[acyl-carrier protein] <=> Acetoacetyl-[acp] + CoA + CO2 (R10707, EC 2.3.1.180). Catalysed by 3-oxoacyl-[acyl-carrier-protein] synthase III: RRM_06145.

## Reaction sequence 19 (genes listed for only part of it)
1) IMP <=> N6-(1,2-Dicarboxyethyl)-AMP. Reaction R01135. No gene is listed for this step.
2) N6-(1,2-Dicarboxyethyl)-AMP <=> AMP. Reaction R01083. No gene is listed for this step.
3) AMP <=> ADP. ATP + AMP <=> 2 ADP (R00127, EC 2.7.4.3). Catalysed by adenylate kinase: RRM_05130.
4) ADP <=> ATP. ATP + NDP <=> ADP + Nucleoside triphosphate (R00331, EC 2.7.4.6). Catalysed by nucleoside-diphosphate kinase: RRM_00530.

## Reaction sequence 20 (genes listed for only part of it)
1) IMP <=> Xanthosine 5'-phosphate. Reaction R01130. No gene is listed for this step.
2) Xanthosine 5'-phosphate <=> GMP. Reaction R01230 or R01231. No gene is listed for this step.
3) GMP <=> GDP. ATP + GMP <=> ADP + GDP (R00332, EC 2.7.4.8). Catalysed by guanylate kinase: RRM_06105.
4) GDP <=> GTP. ATP + GDP <=> ADP + GTP (R00330, EC 2.7.4.6). Catalysed by nucleoside-diphosphate kinase: RRM_00530.

## Further reactions
  Propanoyl-CoA <=> (S)-Methylmalonyl-CoA. ATP + Propanoyl-CoA + HCO3- <=> ADP + Orthophosphate + (S)-Methylmalonyl-CoA (R01859, EC 6.4.1.3). Catalysed by propionyl-CoA carboxylase alpha subunit: RRM_04950; propionyl-CoA carboxylase beta subunit: RRM_04955.
  Acetoacetyl-CoA <=> (R)-3-Hydroxybutanoyl-CoA. (R)-3-Hydroxybutanoyl-CoA + NADP+ <=> Acetoacetyl-CoA + NADPH + H+ (R01977, EC 1.1.1.36). Catalysed by acetoacetyl-CoA reductase: RRM_00345.
  D-Ribose 5-phosphate <=> D-Ribulose 5-phosphate (R01056, EC 5.3.1.6). Catalysed by ribose 5-phosphate isomerase B: RRM_02200.
  5'-Methylthioadenosine <=> S-Methyl-5-thio-D-ribose 1-phosphate. 5'-Methylthioadenosine + Orthophosphate <=> Adenine + S-Methyl-5-thio-D-ribose 1-phosphate (R01402, EC 2.4.2.28). Catalysed by purine-nucleoside/S-methyl-5'-thioadenosine phosphorylase / adenosine deaminase: RRM_03595.
  1-(5-Phospho-D-ribosyl)-5-amino-4-imidazolecarboxylate <=> 1-(5'-Phosphoribosyl)-5-amino-4-(N-succinocarboxamide)-imidazole. ATP + 1-(5-Phospho-D-ribosyl)-5-amino-4-imidazolecarboxylate + L-Aspartate <=> ADP + Orthophosphate + 1-(5'-Phosphoribosyl)-5-amino-4-(N-succinocarboxamide)-imidazole (R04591, EC 6.3.2.6). Catalysed by phosphoribosylaminoimidazole-succinocarboxamide synthase: RRM_01620.
  trans-Anhydromevalonate 5-phosphate <=> Isopentenyl phosphate. trans-Anhydromevalonate 5-phosphate <=> Isopentenyl phosphate + CO2 (R12895, EC 4.1.1.126). Catalysed by flavin prenyltransferase: RRM_04255.
  Isopentenyl diphosphate <=> Dimethylallyl diphosphate (R01123, EC 5.3.3.2). Catalysed by isopentenyl-diphosphate Delta-isomerase: RRM_03985.
  3-Methyl-2-oxobutanoic acid <=> L-Valine. L-Valine + 2-Oxoglutarate <=> 3-Methyl-2-oxobutanoic acid + L-Glutamate (R01214, EC 2.6.1.42). Catalysed by branched-chain amino acid aminotransferase: RRM_03195.
  (S)-3-Methyl-2-oxopentanoic acid <=> L-Isoleucine. L-Isoleucine + 2-Oxoglutarate <=> (S)-3-Methyl-2-oxopentanoic acid + L-Glutamate (R02199, EC 2.6.1.42). Catalysed by branched-chain amino acid aminotransferase: RRM_03195.
  5-Oxopentanoate <=> Glutarate. 5-Oxopentanoate + NAD+ + H2O <=> Glutarate + NADH + H+ (R02401, EC 1.2.1.20). Catalysed by succinate-semialdehyde dehydrogenase / glutarate-semialdehyde dehydrogenase: RRM_03355.
  Glycine <=> Ammonia. Glycine + Tetrahydrofolate + NAD+ <=> 5,10-Methylenetetrahydrofolate + Ammonia + CO2 + NADH + H+ (R01221, EC 1.4.1.27). Catalysed by dihydrolipoyl dehydrogenase: RRM_04105, RRM_06335.
  Guanosine <=> alpha-D-Ribose 1-phosphate. Guanosine + Orthophosphate <=> Guanine + alpha-D-Ribose 1-phosphate (R02147, EC 2.4.2.1). Catalysed by purine-nucleoside/S-methyl-5'-thioadenosine phosphorylase / adenosine deaminase: RRM_03595.
  Demethylmenaquinol <=> Menaquinol. Demethylmenaquinol + S-Adenosyl-L-methionine <=> Menaquinol + S-Adenosyl-L-homocysteine (R09736, EC 2.1.1.163). Catalysed by demethylmenaquinone methyltransferase / 2-methoxy-6-polyprenyl-1,4-benzoquinol methylase: RRM_05410.
  UDP-glucose <=> UDP-glucuronate. UDP-glucose + H2O + 2 NAD+ <=> UDP-glucuronate + 2 NADH + 2 H+ (R00286, EC 1.1.1.22). Catalysed by UDPglucose 6-dehydrogenase: RRM_06195.
  Coproporphyrin III <=> Fe-coproporphyrin III. Fe-coproporphyrin III + 2 H+ <=> Coproporphyrin III + Fe2+ (R11329, EC 4.99.1.9). Catalysed by protoporphyrin/coproporphyrin ferrochelatase: RRM_07045.
  (Z)-But-2-ene-1,2,3-tricarboxylate <=> (2S,3R)-3-Hydroxybutane-1,2,3-tricarboxylate. (2S,3R)-3-Hydroxybutane-1,2,3-tricarboxylate <=> (Z)-But-2-ene-1,2,3-tricarboxylate + H2O (R04425, EC 4.2.1.99). Catalysed by aconitate hydratase A / 2-methylisocitrate dehydratase: RRM_06305.
  L-Leucine <=> 4-Methyl-2-oxopentanoate. L-Leucine + 2-Oxoglutarate <=> 4-Methyl-2-oxopentanoate + L-Glutamate (R01090, EC 2.6.1.42). Catalysed by branched-chain amino acid aminotransferase: RRM_03195.
  D-Mannose 6-phosphate <=> D-Mannose 1-phosphate (R01818, EC 5.4.2.8). Catalysed by phosphomannomutase: RRM_03525.
  Oxaloacetate <=> L-Aspartate. L-Aspartate + 2-Oxoglutarate <=> Oxaloacetate + L-Glutamate (R00355, EC 2.6.1.1). Catalysed by aspartate aminotransferase: RRM_00720.
  Glycine <=> 5-Aminolevulinate. Succinyl-CoA + Glycine <=> 5-Aminolevulinate + CoA + CO2 (R00830, EC 2.3.1.37). Catalysed by 5-aminolevulinate synthase: RRM_06705.
  N-Acetyl-L-glutamate <=> N-Acetyl-L-glutamate 5-phosphate. ATP + N-Acetyl-L-glutamate <=> ADP + N-Acetyl-L-glutamate 5-phosphate (R02649, EC 2.7.2.8). Catalysed by acetylglutamate kinase: RRM_00820.
  Anthraniloyl-CoA <=> 2-Methylquinolin-4-ol. Anthraniloyl-CoA + 2 Malonyl-CoA <=> 2-Methylquinolin-4-ol + 3 CO2 + 3 CoA (R12049, EC 2.3.1.-). Catalysed by acyl carrier protein: RRM_06080.
  Adenosine <=> Inosine. Adenosine + H2O <=> Inosine + Ammonia (R01560, EC 3.5.4.4). Catalysed by purine-nucleoside/S-methyl-5'-thioadenosine phosphorylase / adenosine deaminase: RRM_03595.
  Inosine <=> Hypoxanthine. Inosine + Orthophosphate <=> Hypoxanthine + alpha-D-Ribose 1-phosphate (R01863, EC 2.4.2.1). Catalysed by purine-nucleoside/S-methyl-5'-thioadenosine phosphorylase / adenosine deaminase: RRM_03595.
  7,8-Dihydroneopterin 3'-triphosphate <=> 6-Pyruvoyltetrahydropterin. 7,8-Dihydroneopterin 3'-triphosphate <=> 6-Pyruvoyltetrahydropterin + Triphosphate (R04286, EC 4.2.3.12). Catalysed by 6-pyruvoyltetrahydropterin/6-carboxytetrahydropterin synthase: RRM_01275.
  N-Acetyl-alpha-D-glucosamine 1-phosphate <=> UDP-N-acetyl-alpha-D-glucosamine. UTP + N-Acetyl-alpha-D-glucosamine 1-phosphate <=> Diphosphate + UDP-N-acetyl-alpha-D-glucosamine (R00416, EC 2.7.7.23). Catalysed by UDP-N-acetylglucosamine pyrophosphorylase: RRM_04175.
  UDP-N-acetyl-alpha-D-glucosamine <=> UDP-N-acetyl-3-(1-carboxyvinyl)-D-glucosamine. Phosphoenolpyruvate + UDP-N-acetyl-alpha-D-glucosamine <=> UDP-N-acetyl-3-(1-carboxyvinyl)-D-glucosamine + Orthophosphate (R00660, EC 2.5.1.7). Catalysed by UDP-N-acetylglucosamine 1-carboxyvinyltransferase: RRM_04605.
  UDP-N-acetyl-3-(1-carboxyvinyl)-D-glucosamine <=> UDP-N-acetylmuramate. UDP-N-acetylmuramate + NAD+ <=> UDP-N-acetyl-3-(1-carboxyvinyl)-D-glucosamine + NADH + H+ (R03191, EC 1.3.1.98). Catalysed by UDP-N-acetylmuramate dehydrogenase: RRM_01845.
  UDP-N-acetyl-3-(1-carboxyvinyl)-D-glucosamine <=> UDP-N-acetylmuramate. UDP-N-acetylmuramate + NADP+ <=> UDP-N-acetyl-3-(1-carboxyvinyl)-D-glucosamine + NADPH + H+ (R03192, EC 1.3.1.98). Catalysed by UDP-N-acetylmuramate dehydrogenase: RRM_01845.
  Ammonia <=> L-Glutamine. ATP + L-Glutamate + Ammonia <=> ADP + Orthophosphate + L-Glutamine (R00253, EC 6.3.1.2). Catalysed by glutamine synthetase: RRM_03590.
  (2R)-3-Sulfolactate <=> 3-Sulfopyruvate. (2R)-3-Sulfolactate + NAD+ <=> 3-Sulfopyruvate + NADH + H+ (R07136, EC 1.1.1.37). Catalysed by malate dehydrogenase: RRM_02805.
  L-Tyrosine <=> 3-(4-Hydroxyphenyl)pyruvate. L-Tyrosine + 2-Oxoglutarate <=> 3-(4-Hydroxyphenyl)pyruvate + L-Glutamate (R00734, EC 2.6.1.1). Catalysed by aspartate aminotransferase: RRM_00720.
  Dephospho-CoA <=> CoA. ATP + Dephospho-CoA <=> ADP + CoA (R00130, EC 2.7.1.24). Catalysed by dephospho-CoA kinase: RRM_05775.
  1D-myo-Inositol 3-phosphate <=> myo-Inositol. 1D-myo-Inositol 3-phosphate + H2O <=> myo-Inositol + Orthophosphate (R01187, EC 3.1.3.25). Catalysed by myo-inositol-1(or 4)-monophosphatase: RRM_01795.
  Dihydrolipoylprotein <=> Lipoylprotein. Dihydrolipoylprotein + NAD+ <=> Lipoylprotein + NADH + H+ (R03815, EC 1.8.1.4). Catalysed by dihydrolipoyl dehydrogenase: RRM_04105, RRM_06335.
  UDP-alpha-D-galactose <=> UDP-glucose. UDP-glucose <=> UDP-alpha-D-galactose (R00291, EC 5.1.3.2). Catalysed by UDP-glucose 4-epimerase: RRM_02470.
  1-Acyl-sn-glycerol 3-phosphate <=> Phosphatidate. Phosphatidate + CoA <=> 1-Acyl-sn-glycerol 3-phosphate + Acyl-CoA (R02241, EC 2.3.1.51). Catalysed by 1-acyl-sn-glycerol-3-phosphate acyltransferase: RRM_03790.
  dTDP-4-dehydro-beta-L-rhamnose <=> dTDP-L-rhamnose. dTDP-L-rhamnose + NADP+ <=> dTDP-4-dehydro-beta-L-rhamnose + NADPH + H+ (R02777, EC 1.1.1.133). Catalysed by dTDP-4-dehydrorhamnose reductase: RRM_02465.
  UDP-2-acetamido-2,6-dideoxy-beta-L-talose <=> UDP-N-acetyl-beta-L-fucosamine (R10676, EC 5.1.3.28). Catalysed by UDP-N-acetyl-L-fucosamine synthase: RRM_02475.
  Phenylpyruvate <=> L-Phenylalanine. L-Phenylalanine + 2-Oxoglutarate <=> Phenylpyruvate + L-Glutamate (R00694, EC 2.6.1.1). Catalysed by aspartate aminotransferase: RRM_00720.
  Succinate semialdehyde <=> Succinate. Succinate semialdehyde + NAD+ + H2O <=> Succinate + NADH + H+ (R00713, EC 1.2.1.16). Catalysed by succinate-semialdehyde dehydrogenase / glutarate-semialdehyde dehydrogenase: RRM_03355.
  Succinate semialdehyde <=> Succinate. Succinate semialdehyde + NADP+ + H2O <=> Succinate + NADPH + H+ (R00714, EC 1.2.1.16, 1.2.1.79). Catalysed by succinate-semialdehyde dehydrogenase / glutarate-semialdehyde dehydrogenase: RRM_03355.
  UDP-N-acetyl-alpha-D-glucosamine <=> UDP-N-acetyl-D-mannosamine (R00420, EC 5.1.3.14). Catalysed by UDP-N-acetylglucosamine 2-epimerase (non-hydrolysing): RRM_02475.
  Ubiquinone + NADH + H+ => Ubiquinol + NAD+. Ubiquinone + NADH + H+ + 4 H+ <=> Ubiquinol + NAD+ + 4 H+ (R11945, EC 7.1.1.2). Catalysed by NADH-quinone oxidoreductase subunit A: RRM_02610; NADH-quinone oxidoreductase subunit B: RRM_02605; NADH-quinone oxidoreductase subunit C: RRM_02600; NADH-quinone oxidoreductase subunit D: RRM_02595; NADH-quinone oxidoreductase subunit E: RRM_02590; NADH-quinone oxidoreductase subunit F: RRM_00890; NADH-quinone oxidoreductase subunit G: RRM_06295; NADH-quinone oxidoreductase subunit H: RRM_06290; NADH-quinone oxidoreductase subunit I: RRM_06285; NADH-quinone oxidoreductase subunit J: RRM_06260; NADH-quinone oxidoreductase subunit K: RRM_06265; NADH-quinone oxidoreductase subunit L: RRM_06270; NADH-quinone oxidoreductase subunit M: RRM_06275; NADH-quinone oxidoreductase subunit N: RRM_04230.
  2-Oxoadipate <=> Glutaryl-CoA. 2-Oxoadipate + CoA + NAD+ <=> Glutaryl-CoA + CO2 + NADH + H+ (R01933, EC 1.2.1.-). Catalysed by dihydrolipoyl dehydrogenase: RRM_04105, RRM_06335; 2-oxoglutarate dehydrogenase E2 component (dihydrolipoamide succinyltransferase): RRM_01280.
  Malonyl-[acyl-carrier protein] + Hexadecanoyl-[acp] <=> 3-Oxostearoyl-[acp]. Hexadecanoyl-[acp] + Malonyl-[acyl-carrier protein] <=> 3-Oxostearoyl-[acp] + Acyl-carrier protein + CO2 (R07762, EC 2.3.1.179). Catalysed by 3-oxoacyl-[acyl-carrier-protein] synthase II: RRM_06085.

This pathway is Metabolic pathways - Rickettsia rickettsii Morgan.
KEGG pathway rrm01100
